One subsystem of AGORA2 Lactobacillus ruminis ATCC 25644, a genome-scale metabolic model of Lactobacillus ruminis ATCC 25644, version 2.01: 47 reactions and 22 genes.
Reactions are grouped by the subsystem they have in other AGORA2 strains.

reaction | equation | compartment | EC | gene rule | PMID
CDP-glycerol polyglycerophosphate glycerophosphotransferase | N-Acetyl-beta-D-mannosaminyl-1,4-N-acetyl-D- glucosaminyldiphosphoundecaprenol + 45 CDPglycerol <=> 45 CMP + 45 H+ + Prenol-45n teichoic acid | cytoplasm | - | - | -
D-alanine-polyphosphoribitol ligase | 45 D-alanine + 45 ATP + Prenol-45n teichoic acid => 45 AMP + 45 H2O + 45 Diphosphate + Prenol-45n teichoic acid-alanine substituted | cytoplasm | - | 525362.3.peg.183 and 525362.3.peg.184 and 525362.3.peg.185 and 525362.3.peg.186 | -
Teichoic acid D-alanine substituted export | Peptidoglycan polymer (n-1 subunits) + Prenol-45n teichoic acid-alanine substituted <=> glycerol teichoic acid (n=45), linked, D-ala substituted + Undecaprenyl phosphate | cytoplasm | - | - | -
UDP-N-acetylglucosamine:undecaprenylphosphate N-acetylglucosamine -1-phosphate transferase | UDP-N-acetyl-alpha-D-glucosamine(2-) + Undecaprenyl phosphate => UMP + Undecaprenyl diphospho N-acetyl-glucosamine | cytoplasm | 2.7.8.33 | 525362.3.peg.1696 | -
Minor teichoic acid synthesis (n=30) | H2O + 30 UDP-N-acetyl-D-galactosamine(2-) + 30 UDPglucose <=> minor teichoic acid (acetylgalactosamine glucose phosphate, n=30) + 30 UDP + 30 UMP | cytoplasm | - | - | -
phospho-N-acetylmuramoyl-pentapeptide-transferase (gamma-glutamate) | UDP-N-acetylmuramoyl-L-alanyl-gamma-D-glutamyl-L-lysyl-D-alanyl-D-alanine + Undecaprenyl phosphate => Undecaprenyl-diphospho-N-acetylmuramoyl-L-alanyl-gamma-D-glutamyl-L-lysyl-D-alanyl-D-alanine + UMP | cytoplasm | 2.7.8.13 | 525362.3.peg.1421 | -
UDP-N-acetylglucosamine-N-acetylmuramyl-(pentapeptide)pyrophosphoryl-undecaprenol N-acetylglucosamine transferase | Undecaprenyl-diphospho-N-acetylmuramoyl-L-alanyl-gamma-D-glutamyl-L-lysyl-D-alanyl-D-alanine + UDP-N-acetyl-alpha-D-glucosamine(2-) => H+ + Undecaprenyl-diphospho-N-acetylmuramoyl-(N-acetylglucosamine)-L-alanyl-gamma-D-glutamyl-L-lysyl-D-alanyl-D-alanine + UDP | cytoplasm | 2.4.1.227 | 525362.3.peg.1423 | -
glutamine synthetase (uaaGgla) | ATP + Ammonium + Undecaprenyl-diphospho-N-acetylmuramoyl-(N-acetylglucosamine)-L-alanyl-gamma-D-glutamyl-L-lysyl-D-alanyl-D-alanine => ADP + H+ + phosphate + Undecaprenyl-diphospho-N-acetylmuramoyl-(N-acetylglucosamine)-L-alanyl-D-isoglutaminyl-L-lysyl-D-alanyl-D-alanine | cytoplasm | 6.3.1.2 | 525362.3.peg.1489 | -
phospho-N-acetylmuramoyl-pentapeptide-transferase (meso-2,6-diaminopimelate) | Undecaprenyl phosphate + UDP-N-acetylmuramoyl-L-alanyl-D-glutamyl-meso-2,6-diaminopimeloyl-D-alanyl-D-alanine => Undecaprenyl-diphospho-N-acetylmuramoyl-L-alanyl-D-glutamyl-meso-2,6-diaminopimeloyl-D-alanyl-D-alanine + UMP | cytoplasm | 2.7.8.13 | 525362.3.peg.1421 | -
UDP-N-acetylglucosamine-N-acetylmuramyl-(pentapeptide)pyrophosphoryl-undecaprenol N-acetylglucosamine transferase | UDP-N-acetyl-alpha-D-glucosamine(2-) + Undecaprenyl-diphospho-N-acetylmuramoyl-L-alanyl-D-glutamyl-meso-2,6-diaminopimeloyl-D-alanyl-D-alanine => H+ + Undecaprenyl-diphospho-N-acetylmuramoyl-(N-acetylglucosamine)-L-ala-D-glu-meso-2,6-diaminopimeloyl-D-ala-D-ala + UDP | cytoplasm | 2.4.1.227 | 525362.3.peg.1423 | -
glutamine synthetase (uaagmda) | ATP + Ammonium + Undecaprenyl-diphospho-N-acetylmuramoyl-(N-acetylglucosamine)-L-ala-D-glu-meso-2,6-diaminopimeloyl-D-ala-D-ala => ADP + H+ + phosphate + Undecaprenyl-diphospho-N-acetylmuramoyl-(N-acetylglucosamine)-L-alanyl-D-glutaminyl-meso-2,6-diaminopimeloyl-D-alanyl-D-alanine | cytoplasm | 6.3.1.2 | 525362.3.peg.1489 | -
Peptidoglycan subunit synthesis | Peptidoglycan polymer (n-1 subunits) + H+ + Undecaprenyl-diphospho-N-acetylmuramoyl-(N-acetylglucosamine)-L-ala-D-glu-meso-2,6-diaminopimeloyl-D-ala-D-ala => Peptidoglycan polymer (n subunits) + CO2 + Undecaprenyl diphosphate | cytoplasm | - | 525362.3.peg.1194 or 525362.3.peg.932 | -
undecaprenyl-diphosphatase | H2O + Undecaprenyl diphosphate => H+ + phosphate + Undecaprenyl phosphate | cytoplasm | 3.6.1.27 | 525362.3.peg.1973 | -
Teichoic acid glucose substituted export | Peptidoglycan polymer (n-1 subunits) + Prenol-45n teichoic acid-glucose substituted <=> glycerol teichoic acid (n=45), linked, glucose substituted + Undecaprenyl phosphate | cytoplasm | - | - | -
Teichoic acid unsubstituted export | Peptidoglycan polymer (n-1 subunits) + Prenol-45n teichoic acid <=> glycerol teichoic acid (n=45), linked, unsubstituted + Undecaprenyl phosphate | cytoplasm | - | - | -
Polyglycerol-phosphate alpha-glucosyltransferase | Prenol-45n teichoic acid + 45 UDPglucose <=> 45 H+ + Prenol-45n teichoic acid-glucose substituted + 45 UDP | cytoplasm | - | - | -
glucosamine-1-phosphate N-acetyltransferase | Acetyl-CoA + D-Glucosamine 1-phosphate => N-Acetyl-D-glucosamine 1-phosphate + CoA + H+ | cytoplasm | 2.3.1.157 | 525362.3.1867_5_4.peg | -
glutamine synthetase (uaaAgld) | ATP + Ammonium + Undecaprenyl-diphospho-N-acetylmuramoyl-(N-acetylglucosamine)-L-alanyl-D-glutamyl-L-lysyl-D-alanyl-D-alanine => ADP + H+ + phosphate + Undecaprenyl-diphospho-N-acetylmuramoyl-(N-acetylglucosamine)-L-alanyl-D-glutaminyl-L-lysyl-D-alanyl-D-alanine | cytoplasm | 6.3.1.2 | 525362.3.peg.1489 | -
Hexadecanoyl(palmitoyl)-glycerol-3-phosphate O-acyltransferase | Glycerol 3-phosphate + fa6coa,Iso-C16:0 CoA Isohexadecanoyl-CoA <=> 1-hexadecanoyl-sn-glycerol 3-phosphate + CoA | cytoplasm | - | 525362.3.peg.1516 and 525362.3.peg.977 | -
phosphoglucosamine mutase | D-Glucosamine 1-phosphate <=> D-Glucosamine 6-phosphate | cytoplasm | 5.4.2.10 | 525362.3.1721_3.peg or 525362.3.420_3.peg | -
Stearoyl-glycerol-3-phosphate O-acyltransferase | Glycerol 3-phosphate + Stearoyl-CoA (n-C18:0CoA) => 1-octadecanoyl-sn-glycerol 3-phosphate + CoA | cytoplasm | - | 525362.3.peg.1516 and 525362.3.peg.977 | -
Tetradecanoyl-CoA(myristoyl)-glycerol-3-phosphate O-acyltransferase | Glycerol 3-phosphate + Tetradecanoyl-CoA (n-C14:0CoA) <=> 1-tetradecanoyl-sn-glycerol 3-phosphate + CoA | cytoplasm | - | 525362.3.peg.1516 and 525362.3.peg.977 | -
DTDP-4-Dehydrorhamnose 3, 5-Epimerase | dTDP-4-dehydro-6-deoxy-alpha-D-glucose(2-) => dTDP-4-dehydro-6-deoxy-L-mannose(2-) | cytoplasm | 5.1.3.13 | 525362.3.peg.554 | -
Myristoyl-lipoteichoic acid synthesis n=24 unlinked D-alanine substituted | 24 D-alanine + 24 ATP + Myristoyllipoteichoic acid (n=24), linked, unsubstituted => 24 AMP + 24 H2O + Myristoyllipoteichoic acid (n=24), linked, D-alanine substituted + 24 Diphosphate | cytoplasm | - | 525362.3.peg.183 | -
Palmitoyl-lipoteichoic acid synthesis n=24 unlinked D-alanine substituted | 24 D-alanine + 24 ATP + Palmitoyllipoteichoic acid (n=24), linked, unsubstituted => 24 AMP + 24 H2O + Palmitoyllipoteichoic acid (n=24), linked, D-alanine substituted + 24 Diphosphate | cytoplasm | - | 525362.3.peg.183 | -
Stearoyl-lipoteichoic acid synthesis n=24 unlinked D-alanine substituted | 24 D-alanine + 24 ATP + Stearoyllipoteichoic acid (n=24), linked, unsubstituted => 24 AMP + 24 H2O + 24 Diphosphate + Stearoyllipoteichoic acid (n=24), linked, D-alanine substituted | cytoplasm | - | 525362.3.peg.183 | -
Anteisopentadecanoyl-lipoteichoic acid synthesis n=24 unlinked D-alanine substituted | Anteisopentadecanoyllipoteichoic acid (n=24), linked, unsubstituted + 24 D-alanine + 24 ATP => Anteisopentadecanoyllipoteichoic acid (n=24), linked, D-alanine substituted + 24 AMP + 24 H2O + 24 Diphosphate | cytoplasm | - | 525362.3.peg.183 | -
Anteisoheptadecanoyl-lipoteichoic acid synthesis n=24 unlinked D-alanine substituted | Anteisoheptadecanoyllipoteichoic acid (n=24), linked, unsubstituted + 24 D-alanine + 24 ATP => Anteisoheptadecanoyllipoteichoic acid (n=24), linked, D-alanine substituted + 24 AMP + 24 H2O + 24 Diphosphate | cytoplasm | - | 525362.3.peg.183 | -
Isotetradecanoyl-lipoteichoic acid synthesis n=24 unlinked D-alanine substituted | 24 D-alanine + 24 ATP + Isotetradecanoyllipoteichoic acid (n=24), linked, unsubstituted => 24 AMP + 24 H2O + Isotetradecanoyllipoteichoic acid (n=24), linked, D-alanine substituted + 24 Diphosphate | cytoplasm | - | 525362.3.peg.183 | -
Isopentadecanoyl-lipoteichoic acid synthesis n=24 unlinked D-alanine substituted | 24 D-alanine + 24 ATP + Isopentadecanoyllipoteichoic acid (n=24), linked, unsubstituted => 24 AMP + 24 H2O + Isopentadecanoyllipoteichoic acid (n=24), linked, D-alanine substituted + 24 Diphosphate | cytoplasm | - | 525362.3.peg.183 | -
Isohexadecanoyl-lipoteichoic acid synthesis n=24 unlinked D-alanine substituted | 24 D-alanine + 24 ATP + Isohexadecanoyllipoteichoic acid (n=24), linked, unsubstituted => 24 AMP + 24 H2O + Isohexadecanoyllipoteichoic acid (n=24), linked, D-alanine substituted + 24 Diphosphate | cytoplasm | - | 525362.3.peg.183 | -
Isoheptadecanoyl-lipoteichoic acid synthesis n=24 unlinked D-alanine substituted | 24 D-alanine + 24 ATP + Isoheptadecanoyllipoteichoic acid (n=24), linked, unsubstituted => 24 AMP + 24 H2O + Isoheptadecanoyllipoteichoic acid (n=24), linked, D-alanine substituted + 24 Diphosphate | cytoplasm | - | 525362.3.peg.183 | -
myristoyl-lipoteichoic acid synthesis (n=24), linked, N-acetylglucosamine substituted | Myristoyllipoteichoic acid (n=24), linked, unsubstituted + 24 UDP-N-acetyl-alpha-D-glucosamine(2-) <=> 24 H+ + Myristoyllipoteichoic acid (n=24), linked, N-acetyl-D-glucosamine + 24 UDP | cytoplasm | 2.7.8.- | 525362.3.peg.1696 | -
palmitoyl-lipoteichoic acid synthesis (n=24), linked, N-acetylglucosamine substituted | Palmitoyllipoteichoic acid (n=24), linked, unsubstituted + 24 UDP-N-acetyl-alpha-D-glucosamine(2-) <=> 24 H+ + Palmitoyllipoteichoic acid (n=24), linked, N-acetyl-D-glucosamine + 24 UDP | cytoplasm | 2.7.8.- | 525362.3.peg.1696 | -
stearoyl-lipoteichoic acid synthesis (n=24), linked, N-acetylglucosamine substituted | Stearoyllipoteichoic acid (n=24), linked, unsubstituted + 24 UDP-N-acetyl-alpha-D-glucosamine(2-) <=> 24 H+ + Stearoyllipoteichoic acid (n=24), linked, N-acetyl-D-glucosamine + 24 UDP | cytoplasm | 2.7.8.- | 525362.3.peg.1696 | -
anteisopentadecanoyl-lipoteichoic acid synthesis (n=24), linked, N-acetylglucosamine substituted | Anteisopentadecanoyllipoteichoic acid (n=24), linked, unsubstituted + 24 UDP-N-acetyl-alpha-D-glucosamine(2-) <=> Anteisopentadecanoyllipoteichoic acid (n=24), linked, N-acetyl-D-glucosamine + 24 H+ + 24 UDP | cytoplasm | 2.7.8.- | 525362.3.peg.1696 | -
anteisoheptadecanoyl-lipoteichoic acid synthesis (n=24), linked, N-acetylglucosamine substituted | Anteisoheptadecanoyllipoteichoic acid (n=24), linked, unsubstituted + 24 UDP-N-acetyl-alpha-D-glucosamine(2-) <=> Anteisoheptadecanoyllipoteichoic acid (n=24), linked, N-acetyl-D-glucosamine + 24 H+ + 24 UDP | cytoplasm | 2.7.8.- | 525362.3.peg.1696 | -
isotetradecanoyl-lipoteichoic acid synthesis (n=24), linked, N-acetylglucosamine substituted | Isotetradecanoyllipoteichoic acid (n=24), linked, unsubstituted + 24 UDP-N-acetyl-alpha-D-glucosamine(2-) <=> 24 H+ + Isotetradecanoyllipoteichoic acid (n=24), linked, N-acetyl-D-glucosamine + 24 UDP | cytoplasm | 2.7.8.- | 525362.3.peg.1696 | -
isopentadecanoyl-lipoteichoic acid synthesis (n=24), linked, N-acetylglucosamine substituted | Isopentadecanoyllipoteichoic acid (n=24), linked, unsubstituted + 24 UDP-N-acetyl-alpha-D-glucosamine(2-) <=> 24 H+ + Isopentadecanoyllipoteichoic acid (n=24), linked, N-acetyl-D-glucosamine + 24 UDP | cytoplasm | 2.7.8.- | 525362.3.peg.1696 | -
isohexadecanoyl-lipoteichoic acid synthesis (n=24), linked, N-acetylglucosamine substituted | Isohexadecanoyllipoteichoic acid (n=24), linked, unsubstituted + 24 UDP-N-acetyl-alpha-D-glucosamine(2-) <=> 24 H+ + Isohexadecanoyllipoteichoic acid (n=24), linked, N-acetyl-D-glucosamine + 24 UDP | cytoplasm | 2.7.8.- | 525362.3.peg.1696 | -
isoheptadecanoyl-lipoteichoic acid synthesis (n=24), linked, N-acetylglucosamine substituted | Isoheptadecanoyllipoteichoic acid (n=24), linked, unsubstituted + 24 UDP-N-acetyl-alpha-D-glucosamine(2-) <=> 24 H+ + Isoheptadecanoyllipoteichoic acid (n=24), linked, N-acetyl-D-glucosamine + 24 UDP | cytoplasm | 2.7.8.- | 525362.3.peg.1696 | -
UDP-N-acetylenolpyruvoylglucosamine reductase | H+ + NADPH + UDP-N-acetyl-3-O-(1-carboxyvinyl)-D-glucosamine => NADP+ + UDP-N-acetylmuramate | cytoplasm | 1.1.1.158 | 525362.3.peg.1763 | -
UDP-N-acetylmuramoyl-L-alanine synthetase | L-alanine + ATP + UDP-N-acetylmuramate => ADP + H+ + phosphate + UDP-N-acetylmuramoyl-L-alanine | cytoplasm | 6.3.2.8 | 525362.3.peg.1169 | -
UDP-N-acetylmuramoyl-L-alanyl-D-glutamate synthetase | ATP + D-Glutamate + UDP-N-acetylmuramoyl-L-alanine => ADP + H+ + phosphate + UDP-N-acetylmuramoyl-L-alanyl-D-glutamate | cytoplasm | 6.3.2.9 | 525362.3.peg.1422 | -
UDP-N-acetylmuramoyl-L-alanyl-D-glutamyl-meso-2,6-diaminopimelate synthetase | meso-2,6-Diaminoheptanedioate + ATP + UDP-N-acetylmuramoyl-L-alanyl-D-glutamate => ADP + H+ + phosphate + UDP-N-acetylmuramoyl-L-alanyl-D-gamma-glutamyl-meso-2,6-diaminopimelate | cytoplasm | 6.3.2.13 | 525362.3.peg.1420 | -
UDP-N-acetylmuramoyl-L-alanyl-D-glutamyl-meso-2,6-diaminopimeloyl-D-alanyl-D-alanine synthetase | D-Alanyl-D-alanine + ATP + UDP-N-acetylmuramoyl-L-alanyl-D-gamma-glutamyl-meso-2,6-diaminopimelate => ADP + H+ + phosphate + UDP-N-acetylmuramoyl-L-alanyl-D-glutamyl-meso-2,6-diaminopimeloyl-D-alanyl-D-alanine | cytoplasm | 6.3.2.15 | 525362.3.peg.1991 | -
Undecaprenyl diphosphate synthase | Farnesyl diphosphate + 8 Isopentenyl diphosphate => 8 Diphosphate + Undecaprenyl diphosphate | cytoplasm | 2.5.1.31 | - | -

Subsystem: Cell wall biosynthesis